workspaceFinalTests12thSep (franciscozorrilla/Chalmers-iGEM2018): Beta oxidation of branched-chain fatty acids (mitochondrial)
Organism: an organism or community that the file does not name
13 reactions.

reaction | equation | compartment | EC | gene rule | PMID
HMR_3522: Medium-Chain Acyl Coenzyme A Dehydrogenase | 4(R),8-dimethyl-nonanoyl-CoA + FAD => 4(R),8-dimethyl-trans-2-nonenoyl-CoA + FADH2 | system | 1.3.8.7, 1.3.8.8 | - | -
HMR_3523 | 4(R),8-dimethyl-trans-2-nonenoyl-CoA + H2O => 3(S)-hydroxy-4(R),8-dimethyl-nonanoyl-CoA | system | 4.2.1.17 | - | -
HMR_3524 | 3(S)-hydroxy-4(R),8-dimethyl-nonanoyl-CoA + NAD+ => 3-oxo-4(R),8-dimethyl-nonanoyl-CoA + H+ + NADH | system | 1.1.1.35, 1.1.1.211 | - | -
HMR_3525 | 3-oxo-4(R),8-dimethyl-nonanoyl-CoA + CoA => 2(R),6-dimethyl-heptanoyl-CoA + acetyl-CoA | system | 2.3.1.16, 1.1.1.211 | - | -
HMR_3526 | 2(R),6-dimethyl-heptanoyl-CoA => 2(S),6-dimethyl-heptanoyl-CoA | system | 5.1.99.4 | - | -
HMR_3527 | 2(S),6-dimethyl-heptanoyl-CoA + FAD => 2,6-dimethyl-trans-2-heptenoyl-CoA + FADH2 | system | 1.3.8.7, 1.3.8.8 | - | -
HMR_3528 | 2,6-dimethyl-trans-2-heptenoyl-CoA + H2O => 3(S)-hydroxy-2(S),6-dimethyl-heptanoyl-CoA | system | 4.2.1.17 | - | -
HMR_3529 | 3(S)-hydroxy-2(S),6-dimethyl-heptanoyl-CoA + NAD+ => 3-oxo-(2S)-methylisocapryloyl-CoA + H+ + NADH | system | 1.1.1.35, 1.1.1.211 | - | -
HMR_3530 | 3-oxo-(2S)-methylisocapryloyl-CoA + CoA => 4-methyl-pentanoyl-CoA + propanoyl-CoA | system | 2.3.1.16, 1.1.1.211 | - | -
HMR_3531 | 4-methyl-pentanoyl-CoA + FAD => 4-methyl-trans-2-pentenoyl-CoA + FADH2 | system | 1.3.8.7, 1.3.8.8 | - | -
HMR_3532 | 4-methyl-trans-2-pentenoyl-CoA + H2O => 3(S)-hydroxy-4-methyl-pentanoyl-CoA | system | 4.2.1.17 | - | -
HMR_3533 | 3(S)-hydroxy-4-methyl-pentanoyl-CoA + NAD+ => 3-oxo-4-methyl-pentanoyl-CoA + H+ + NADH | system | 1.1.1.35, 1.1.1.211 | - | -
HMR_3534 | 3-oxo-4-methyl-pentanoyl-CoA + CoA => acetyl-CoA + isobutyryl-CoA | system | 2.3.1.16, 1.1.1.211 | - | -